A KEGG organism pathway
Organism: Demequina sediminis (Prokaryotes > Bacteria > Actinomycetota > Demequina)
Genes are placed on KEGG's reference pathway by orthology. The organism may not use every step.
Only part of this genome's gene assignments is listed here.

[Reaction sequence 1 (genes listed for only part of it)]
1. alpha-D-Glucose => alpha-D-Glucose 6-phosphate. Reaction R01786 or R02189 or R09085.
2. alpha-D-Glucose 6-phosphate <=> D-Fructose 6-phosphate (R13199, EC 5.3.1.9). Catalysed by glucose-6-phosphate isomerase: pgi (GCM25873_01590).
3. D-Fructose 6-phosphate => D-Fructose 1,6-bisphosphate. ATP + D-Fructose 6-phosphate <=> ADP + D-Fructose 1,6-bisphosphate (R00756, EC 2.7.1.11). Catalysed by ATP-dependent phosphofructokinase / diphosphate-dependent phosphofructokinase: pfkA (GCM25873_09530).
4. D-Fructose 1,6-bisphosphate <=> Glycerone phosphate + D-Glyceraldehyde 3-phosphate (R01068, EC 4.1.2.13). Catalysed by fructose-bisphosphate aldolase, class II: fba (GCM25873_20250).
5. Glycerone phosphate <=> D-Glyceraldehyde 3-phosphate. D-Glyceraldehyde 3-phosphate <=> Glycerone phosphate (R01015, EC 5.3.1.1). Catalysed by triosephosphate isomerase (TIM): tpiA (GCM25873_09370).
6. D-Glyceraldehyde 3-phosphate <=> 3-Phospho-D-glyceroyl phosphate. D-Glyceraldehyde 3-phosphate + Orthophosphate + NAD+ <=> 3-Phospho-D-glyceroyl phosphate + NADH + H+ (R01061, EC 1.2.1.12). Catalysed by glyceraldehyde 3-phosphate dehydrogenase (phosphorylating): GCM25873_09390.
7. 3-Phospho-D-glyceroyl phosphate <=> 3-Phospho-D-glycerate. ATP + 3-Phospho-D-glycerate <=> ADP + 3-Phospho-D-glyceroyl phosphate (R01512, EC 2.7.2.3). Catalysed by phosphoglycerate kinase: pgk (GCM25873_09380).
8. 3-Phospho-D-glycerate <=> 2-Phospho-D-glycerate. 2-Phospho-D-glycerate <=> 3-Phospho-D-glycerate (R01518, EC 5.4.2.11). Catalysed by 2,3-bisphosphoglycerate-dependent phosphoglycerate mutase: gpm (GCM25873_17680).
9. 2-Phospho-D-glycerate <=> Phosphoenolpyruvate. 2-Phospho-D-glycerate <=> Phosphoenolpyruvate + H2O (R00658, EC 4.2.1.11). Catalysed by enolase 1/2/3: eno (GCM25873_16710).
10. Phosphoenolpyruvate => Pyruvate. Reaction R00200.

[Reaction sequence 2]
1. beta-D-Glucose 6-phosphate => D-Glucono-1,5-lactone 6-phosphate. beta-D-Glucose 6-phosphate + NADP+ <=> D-Glucono-1,5-lactone 6-phosphate + NADPH + H+ (R02736, EC 1.1.1.363, 1.1.1.49). Catalysed by glucose-6-phosphate 1-dehydrogenase: zwf (GCM25873_09320). Alternatively: beta-D-Glucose 6-phosphate + NAD+ <=> D-Glucono-1,5-lactone 6-phosphate + NADH + H+ (R10907, EC 1.1.1.363). Catalysed by glucose-6-phosphate 1-dehydrogenase: zwf.
2. D-Glucono-1,5-lactone 6-phosphate => 6-Phospho-D-gluconate. D-Glucono-1,5-lactone 6-phosphate + H2O <=> 6-Phospho-D-gluconate (R02035, EC 3.1.1.31). Catalysed by 6-phosphogluconolactonase: pgl (GCM25873_09340).
3. 6-Phospho-D-gluconate => D-Ribulose 5-phosphate. 6-Phospho-D-gluconate + NADP+ <=> D-Ribulose 5-phosphate + CO2 + NADPH + H+ (R01528, EC 1.1.1.44). Catalysed by 6-phosphogluconate dehydrogenase: GCM25873_06830. Alternatively: 6-Phospho-D-gluconate + NAD+ <=> D-Ribulose 5-phosphate + CO2 + NADH + H+ (R10221, EC 1.1.1.343). Catalysed by 6-phosphogluconate dehydrogenase: GCM25873_06830.

[Reaction sequence 3]
1. 3-Phospho-D-glycerate => 3-Phosphonooxypyruvate. 3-Phospho-D-glycerate + NAD+ <=> 3-Phosphonooxypyruvate + NADH + H+ (R01513, EC 1.1.1.95). Catalysed by D-3-phosphoglycerate dehydrogenase / 2-oxoglutarate reductase: serA (GCM25873_11660).
2. 3-Phosphonooxypyruvate => O-Phospho-L-serine. O-Phospho-L-serine + 2-Oxoglutarate <=> 3-Phosphonooxypyruvate + L-Glutamate (R04173, EC 2.6.1.52). Catalysed by phosphoserine aminotransferase: serC (GCM25873_17360).
3. O-Phospho-L-serine => L-Serine. O-Phospho-L-serine + H2O <=> L-Serine + Orthophosphate (R00582, EC 3.1.3.3). Catalysed by phosphoserine phosphatase: GCM25873_03450.

[Reaction sequence 4 (genes listed for only part of it)]
1. beta-D-Glucose 6-phosphate => D-Glucono-1,5-lactone 6-phosphate. Reaction R02736 (zwf), as in step 1 of reaction sequence 2. Alternatively: Reaction R10907 (zwf), as in step 1 of reaction sequence 2.
2. D-Glucono-1,5-lactone 6-phosphate => 6-Phospho-D-gluconate. Reaction R02035 (pgl), as in step 2 of reaction sequence 2.
3. 6-Phospho-D-gluconate => D-Ribulose 5-phosphate. Reaction R01528 (GCM25873_06830), as in step 3 of reaction sequence 2. Alternatively: Reaction R10221 (GCM25873_06830), as in step 3 of reaction sequence 2.
4. D-Ribulose 5-phosphate <=> D-Xylulose 5-phosphate (R01529, EC 5.1.3.1). Catalysed by ribulose-phosphate 3-epimerase: rpe (GCM25873_07960).
5. From the product of step 3: D-Ribulose 5-phosphate <=> D-Ribose 5-phosphate. Reaction R01056.
6. D-Ribose 5-phosphate + D-Xylulose 5-phosphate <=> Sedoheptulose 7-phosphate + D-Glyceraldehyde 3-phosphate. Sedoheptulose 7-phosphate + D-Glyceraldehyde 3-phosphate <=> D-Ribose 5-phosphate + D-Xylulose 5-phosphate (R01641, EC 2.2.1.1). Catalysed by transketolase: tktA (GCM25873_09310).
7. Sedoheptulose 7-phosphate + D-Glyceraldehyde 3-phosphate <=> D-Erythrose 4-phosphate + D-Fructose 6-phosphate. Reaction R08575.
8. D-Erythrose 4-phosphate + D-Xylulose 5-phosphate <=> D-Fructose 6-phosphate + D-Glyceraldehyde 3-phosphate. D-Fructose 6-phosphate + D-Glyceraldehyde 3-phosphate <=> D-Erythrose 4-phosphate + D-Xylulose 5-phosphate (R01067, EC 2.2.1.1). Catalysed by transketolase: tktA.
9. D-Fructose 6-phosphate <=> alpha-D-Glucose 6-phosphate. Reaction R13199 (pgi), as in step 2 of reaction sequence 1.
10. alpha-D-Glucose 6-phosphate <=> beta-D-Glucose 6-phosphate (R02739, EC 5.3.1.9). Catalysed by glucose-6-phosphate isomerase: pgi.

[Reaction sequence 5 (genes listed for only part of it)]
1. Glycine + Lipoylprotein => [Protein]-S8-aminomethyldihydrolipoyllysine + CO2. Reaction R03425.
2. [Protein]-S8-aminomethyldihydrolipoyllysine + Tetrahydrofolate <=> Dihydrolipoylprotein + 5,10-Methylenetetrahydrofolate + Ammonia (R04125, EC 2.1.2.10). Catalysed by glycine cleavage system T protein (aminomethyltransferase): gcvT (GCM25873_20940).
3. Dihydrolipoylprotein => Lipoylprotein. Dihydrolipoylprotein + NAD+ <=> Lipoylprotein + NADH + H+ (R03815, EC 1.8.1.4). Catalysed by dihydrolipoyl dehydrogenase: pdhD (GCM25873_05910).
4. From the substrate of step 2: Glycine + Tetrahydrofolate => Ammonia + 5,10-Methylenetetrahydrofolate. Glycine + Tetrahydrofolate + NAD+ <=> 5,10-Methylenetetrahydrofolate + Ammonia + CO2 + NADH + H+ (R01221, EC 1.4.1.27). Catalysed by dihydrolipoyl dehydrogenase: pdhD; glycine cleavage system T protein (aminomethyltransferase): gcvT; glycine cleavage system H protein: gcvH (GCM25873_20930).

[Reaction sequence 6 (genes listed for only part of it)]
1. Oxaloacetate + Acetyl-CoA <=> Citrate. Reaction R00351.
2. Citrate => Isocitrate. Citrate <=> cis-Aconitate + H2O (R01325, EC 4.2.1.3). Catalysed by aconitate hydratase A / 2-methylisocitrate dehydratase: acnA (GCM25873_06790). Then: Isocitrate <=> cis-Aconitate + H2O (R01900, EC 4.2.1.3). Catalysed by aconitate hydratase A / 2-methylisocitrate dehydratase: acnA. Alternatively: Citrate <=> Isocitrate (R01324, EC 4.2.1.3). Catalysed by aconitate hydratase A / 2-methylisocitrate dehydratase: acnA.
3. Isocitrate => 2-Oxoglutarate. Isocitrate + NADP+ <=> Oxalosuccinate + NADPH + H+ (R01899, EC 1.1.1.42). Catalysed by isocitrate dehydrogenase: icd (GCM25873_27330). Then: Oxalosuccinate <=> 2-Oxoglutarate + CO2 (R00268, EC 1.1.1.42). Catalysed by isocitrate dehydrogenase: icd. Alternatively: Isocitrate + NADP+ <=> 2-Oxoglutarate + CO2 + NADPH + H+ (R00267, EC 1.1.1.42). Catalysed by isocitrate dehydrogenase: icd.

[Further reactions]
- Fumarate <=> (S)-Malate. (S)-Malate <=> Fumarate + H2O (R01082, EC 4.2.1.2). Catalysed by fumarate hydratase, class II: fumC (GCM25873_16360).
- Acetoacetyl-CoA <=> Acetyl-CoA. 2 Acetyl-CoA <=> CoA + Acetoacetyl-CoA (R00238, EC 2.3.1.9). Catalysed by acetyl-CoA C-acetyltransferase: atoB (GCM25873_08520).
- Oxaloacetate <=> (S)-Malate. (S)-Malate + NAD+ <=> Oxaloacetate + NADH + H+ (R00342, EC 1.1.1.37). Catalysed by malate dehydrogenase: mdh (GCM25873_27340).
- Succinate <=> Succinyl-CoA. ATP + Succinate + CoA <=> ADP + Orthophosphate + Succinyl-CoA (R00405, EC 6.2.1.5). Catalysed by succinyl-CoA synthetase beta subunit: sucC (GCM25873_27160).
- D-Erythrose 4-phosphate + Glycerone phosphate => Sedoheptulose 1,7-bisphosphate. Sedoheptulose 1,7-bisphosphate <=> Glycerone phosphate + D-Erythrose 4-phosphate (R01829, EC 4.1.2.13). Catalysed by fructose-bisphosphate aldolase, class II: fba.
- Glycine => L-Serine. 5,10-Methylenetetrahydrofolate + Glycine + H2O <=> Tetrahydrofolate + L-Serine (R00945, EC 2.1.2.1). Catalysed by glycine hydroxymethyltransferase: glyA (GCM25873_27390).
- Acetate <=> Acetyl phosphate. ATP + Acetate <=> ADP + Acetyl phosphate (R00315, EC 2.7.2.1). Catalysed by acetate kinase: ackA (GCM25873_26950).
- Acetate => Acetyl-CoA. ATP + Acetate + CoA <=> AMP + Diphosphate + Acetyl-CoA (R00235, EC 6.2.1.1). Catalysed by acetyl-CoA synthetase: acsA (GCM25873_18870).
- 10-Formyltetrahydrofolate => 5,10-Methenyltetrahydrofolate. 5,10-Methenyltetrahydrofolate + H2O <=> 10-Formyltetrahydrofolate + H+ (R01655, EC 3.5.4.9). Catalysed by methylenetetrahydrofolate dehydrogenase (NADP+) / methenyltetrahydrofolate cyclohydrolase: folD (GCM25873_27400).
- 5,10-Methenyltetrahydrofolate => 5,10-Methylenetetrahydrofolate. 5,10-Methylenetetrahydrofolate + NADP+ <=> 5,10-Methenyltetrahydrofolate + NADPH (R01220, EC 1.5.1.5). Catalysed by methylenetetrahydrofolate dehydrogenase (NADP+) / methenyltetrahydrofolate cyclohydrolase: folD.
- L-Serine => O-Acetyl-L-serine. L-Serine + Acetyl-CoA <=> O-Acetyl-L-serine + CoA (R00586, EC 2.3.1.30). Catalysed by serine O-acetyltransferase: GCM25873_14250.
- D-Ribose 5-phosphate <=> 5-Phospho-alpha-D-ribose 1-diphosphate. ATP + D-Ribose 5-phosphate <=> AMP + 5-Phospho-alpha-D-ribose 1-diphosphate (R01049, EC 2.7.6.1). Catalysed by ribose-phosphate pyrophosphokinase: prs (GCM25873_16920).
- 2-Oxoglutarate <=> L-Glutamate. L-Glutamate + NADP+ + H2O <=> 2-Oxoglutarate + Ammonia + NADPH + H+ (R00248, EC 1.4.1.3). Catalysed by glutamate dehydrogenase (NAD(P)+): GCM25873_26790.
- (Z)-But-2-ene-1,2,3-tricarboxylate <=> (2S,3R)-3-Hydroxybutane-1,2,3-tricarboxylate. (2S,3R)-3-Hydroxybutane-1,2,3-tricarboxylate <=> (Z)-But-2-ene-1,2,3-tricarboxylate + H2O (R04425, EC 4.2.1.99). Catalysed by aconitate hydratase A / 2-methylisocitrate dehydratase: acnA.
- Pyruvate => Acetyl-CoA. Pyruvate + CoA + NAD+ <=> Acetyl-CoA + CO2 + NADH + H+ (R00209, EC 1.2.1.104). Catalysed by pyruvate dehydrogenase E1 component: GCM25873_05220; dihydrolipoyl dehydrogenase: pdhD.
- 2-Oxoglutarate => Succinyl-CoA. 2-Oxoglutarate + CoA + NAD+ <=> Succinyl-CoA + CO2 + NADH + H+ (R08549, EC 1.2.1.105). Catalysed by dihydrolipoyl dehydrogenase: pdhD.
- alpha-D-Glucose 6-phosphate <=> beta-D-Fructose 6-phosphate (R02740, EC 5.3.1.9). Catalysed by glucose-6-phosphate isomerase: pgi.

Name of this pathway: Carbon metabolism - Demequina sediminis
KEGG pathway dss01200
Class: Pathway map

[Modules complete in this genome]
- Serine biosynthesis, glycerate-3P => serine (M00020)
- Cysteine biosynthesis, serine => cysteine (M00021)
- Citrate cycle, second carbon oxidation, 2-oxoglutarate => oxaloacetate (M00011)
- Glycolysis, core module involving three-carbon compounds (M00002)
- PRPP biosynthesis, ribose-5P => PRPP (M00005)
- Pentose phosphate pathway, oxidative phase, glucose-6P => ribulose-5P (M00006)
- Glycolysis (Embden-Meyerhof pathway), glucose => pyruvate (M00001)
